One subsystem of blankName (saracardoso/Metabolic_Models), a genome-scale metabolic model of Homo sapiens: 94 reactions and 109 genes.

1. MAR00448, EC 2.7.1.30
   ATP + glycerol → ADP + H+ + sn-glycerol-3-phosphate  (mitochondria)
   Genes: GK5 or GK2 or GK or GK3
   Evidence: PMID 6316940
   KEGG R00847; MetaNetX MNXR100348 Closed in the default model.

2. MAR00579, EC 2.3.1.15
   sn-glycerol-3-phosphate + acyl-CoA pool → CoA + 1-acylglycerol-3P pool  (mitochondria)
   Genes: GPAM or GPAT3 or GPAT4 or GPAT2
   Evidence: PMID 12573444, 17170135, 17389595
   KEGG R00851

3. MAR00580, EC 2.3.1.51
   1-acylglycerol-3P pool + acyl-CoA pool → CoA + phosphatidate-CL pool  (mitochondria)
   Genes: ABHD5 or AGPAT4 or MBOAT2 or AGPAT5 or AGPAT3 or AGPAT2 or MBOAT1 or LCLAT1 or AGPAT1
   Evidence: PMID 16620771
   KEGG R02241

4. MAR00581, EC 2.7.7.41
   CTP + H+ + phosphatidate-CL pool → CDP-diacylglycerol-CL pool + PPi  (mitochondria)
   Genes: CDS2 or CDS1
   Evidence: PMID 1330695, 9115637

5. MAR00582, EC 2.7.8.5
   CDP-diacylglycerol-CL pool + sn-glycerol-3-phosphate → CMP + H+ + PGP-CL pool  (mitochondria)
   Genes: PGS1
   Evidence: PMID 10799718, 12531542, 566612

6. MAR00584, EC 3.1.3.27
   H2O + PGP-CL pool → PG-CL pool + Pi  (mitochondria)
   Evidence: PMID 10799718, 12531542, 566612

7. MAR00586, EC 2.7.8.-
   CDP-diacylglycerol-CL pool + PG-CL pool → CL pool + CMP + H+  (mitochondria)
   Genes: CRLS1
   Evidence: PMID 10799718, 12531542, 1550861, 566612, 7833797
   KEGG R02030; MetaNetX MNXR96794

8. MAR00481, EC 1.1.1.8
   DHAP + H+ + NADH → NAD+ + sn-glycerol-3-phosphate  (peroxisome)
   Genes: GPD1L or GPD1
   Evidence: PMID 17045662, 7772607
   KEGG R00842; MetaNetX MNXR99876 Closed in the default model.

9. MAR00589, EC 2.3.1.51
   1-acylglycerol-3P pool + acyl-CoA pool → CoA + phosphatidate-LD-PC pool  (cytosol)
   Genes: ABHD5 or AGPAT4 or MBOAT2 or AGPAT5 or AGPAT3 or AGPAT2 or MBOAT1 or LCLAT1 or AGPAT1
   Evidence: PMID 16620771
   KEGG R02241 Closed in the default model.

10. MAR00597, EC 3.1.3.4
   H2O + phosphatidate-LD-PC pool → 1,2-diacylglycerol-LD-PC pool + Pi  (cytosol)
   Genes: PLPP1 or LPIN2 or PLPPR2 or PLPPR4 or PLPPR3 or LPIN3 or LPIN1 or PLPP2 or PLPP5 or PLPP3 or PLPP4
   Evidence: PMID 8403799, 9370313
   KEGG R02239 Closed in the default model.

11. MAR00625, EC 2.7.8.2
   1,2-diacylglycerol-LD-PC pool + CDP-choline → CMP + H+ + PC-LD pool  (cytosol)
   Genes: CHPT1 or CEPT1
   Evidence: PMID 3029085, 6295501
   MetaNetX MNXR96592 Closed in the default model.

12. MAR00623, EC 2.7.8.29
   PC-LD pool + serine → choline + PS-LD pool  (cytosol)
   Genes: PTDSS1
   Evidence: PMID 10718344, 10600531
   KEGG R07377

13. MAR00636, EC 2.7.1.32
   ATP + choline → ADP + H+ + phosphocholine  (cytosol)
   Genes: CHKB or CHKA
   Evidence: PMID 11964179, 1618328, 199433, 9370318
   Rhea 12838, 12837; KEGG R01021; MetaNetX MNXR96702 Closed in the default model.

14. MAR00638, EC 2.7.7.15
   CTP + H+ + phosphocholine → CDP-choline + PPi  (cytosol)
   Genes: PCYT1B or PCYT1A
   Evidence: PMID 10480912, 2557076, 8385107, 9593753
   Rhea 18998, 18997; KEGG R01890; MetaNetX MNXR96686 Closed in the default model.

15. MAR00468, EC 2.7.8.2
   1,2-diacylglycerol-bile-PC pool + CDP-choline → bile-PC pool + CMP + H+  (cytosol)
   Genes: CHPT1 or CEPT1
   Evidence: PMID 3029085, 6295501
   MetaNetX MNXR96592 Closed in the default model.

16. MAR08424, EC 3.1.3.75
   H2O + phosphocholine → choline + Pi  (cytosol)
   Genes: PHOSPHO1
   Rhea 10493, 10492; KEGG R06871; MetaNetX MNXR96686 Closed in the default model.

17. MAR00640, EC 2.3.1.6
   acetyl-CoA + choline → acetylcholine + CoA  (cytosol)
   Genes: CHAT
   Rhea 18822, 18821; KEGG R01023; MetaNetX MNXR96666 Closed in the default model.

18. MAR00641, EC 3.1.1.7, 3.1.1.8
   acetylcholine + H2O → acetate + choline + H+  (cytosol)
   Genes: ACHE or BCHE
   Rhea 17562, 17561; KEGG R01026 Closed in the default model.

19. MAR00627, EC 4.1.1.65
   H+ + PS-LD pool → CO2 + PE-LD pool  (cytosol)
   Genes: PISD
   KEGG R02055

20. MAR00622, EC 2.7.8.29
   PE-LD pool + serine → ethanolamine + PS-LD pool  (cytosol)
   Genes: PTDSS2
   Evidence: PMID 15052332
   KEGG R07376; MetaNetX MNXR103291 Closed in the default model.

21. MAR00647, EC 4.3.1.7
   ethanolamine → acetaldehyde + H+ + NH3  (cytosol)
   KEGG R00749; MetaNetX MNXR97968 Closed in the default model.

22. MAR00648, EC 2.7.1.82
   ATP + ethanolamine → ADP + ethanolamine-phosphate + H+  (cytosol)
   Genes: CHKB or CHKA or ETNK1 or ETNK2
   Evidence: PMID 216713, 9370318
   KEGG R01468; MetaNetX MNXR97969 Closed in the default model.

23. MAR00649, EC 3.1.3.75
   ethanolamine-phosphate + H2O → ethanolamine + Pi  (cytosol)
   Genes: PHOSPHO1
   Evidence: PMID 14983068
   KEGG R06870; MetaNetX MNXR97976 Closed in the default model.

24. MAR00651, EC 2.7.7.14
   CTP + ethanolamine-phosphate + H+ → CDP-ethanolamine + PPi  (cytosol)
   Genes: PCYT2
   Evidence: PMID 8385107
   Rhea 24593, 24592; KEGG R02038; MetaNetX MNXR102498

25. MAR00614, EC 2.7.8.1
   1,2-diacylglycerol-LD-PE pool + CDP-ethanolamine → CMP + H+ + PE-LD pool  (cytosol)
   Genes: CEPT1 or SELENOI
   Evidence: PMID 17132865
   KEGG R02057; MetaNetX MNXR96611

26. MAR00642, EC 3.1.4.4
   H2O + PE-LD pool → ethanolamine + H+ + phosphatidate-LD-PE pool  (cytosol)
   Genes: PLD1 or PLD3 or PLD2 or PLD4
   Evidence: PMID 1869526
   KEGG R02051 Closed in the default model.

27. MAR00598, EC 3.1.3.4
   H2O + phosphatidate-LD-PE pool → 1,2-diacylglycerol-LD-PE pool + Pi  (cytosol)
   Genes: PLPP1 or LPIN2 or PLPPR2 or PLPPR4 or PLPPR3 or LPIN3 or LPIN1 or PLPP2 or PLPP5 or PLPP3 or PLPP4
   Evidence: PMID 8403799, 9370313
   KEGG R02239

28. MAR00643, EC 3.1.1.4
   H2O + PE-LD pool → 1-acyl-PE pool + H+ + fatty acid pool  (cytosol)
   Genes: PLA2G10 or PLA2G3 or PLA2G4C or PLA2G4A or PLA2G2D or PLA2G12A or PLA2G5 or PLA2G12B or PLA2G2F or PLA2G4D or PLB1 or PLA2G4F or JMJD7-PLA2G4B or PLA2G1B or PLAAT3 or PLA2G6 or PLA2G2C or PLA2G4E or PLA2G2A or PLA2G2E or PLA2G4B
   KEGG R02053 Closed in the default model.

29. MAR00644, EC 2.3.1.23
   1-acyl-PE pool + acyl-CoA pool → CoA + PE-LD pool  (cytosol)
   Genes: LPCAT2 or LPCAT3 or LPCAT1 or LPCAT4
   KEGG R04480; MetaNetX MNXR108914 Closed in the default model.

30. MAR00653, EC 2.1.1.17
   PE-LD pool + SAM → H+ + PE-NME-LD pool + SAH  (cytosol)
   Genes: PEMT
   KEGG R02056; MetaNetX MNXR107293

31. MAR00654, EC 2.1.1.17
   PE-NME-LD pool + SAM → H+ + PPE-NME2-LD pool + SAH  (cytosol)
   Genes: PEMT
   Evidence: PMID 12431977
   KEGG R03424; MetaNetX MNXR103445

32. MAR00657, EC 2.1.1.17
   PPE-NME2-LD pool + SAM → H+ + PC-LD pool + SAH  (cytosol)
   Genes: PEMT
   Evidence: PMID 12431977
   KEGG R01320; MetaNetX MNXR103938

33. MAR00629, EC 3.1.4.4
   H2O + PC-LD pool → choline + H+ + phosphatidate-LD-PC pool  (cytosol)
   Genes: PLD1 or PLD3 or PLD2 or PLD4 or PLD6
   Evidence: PMID 10425394, 10818442, 1869526
   KEGG R01310 Closed in the default model.

34. MAR00630, EC 3.1.1.4
   H2O + PC-LD pool → 2-lysolecithin pool + H+ + fatty acid pool  (cytosol)
   Genes: PLA2G10 or PLA2G3 or PLA2G4C or PLA2G4A or PLA2G2D or PLA2G12A or PLA2G5 or PLA2G12B or PLA2G2F or PLA2G4D or PLB1 or PLA2G4F or JMJD7-PLA2G4B or PLA2G1B or PLAAT3 or PLA2G6 or PLA2G2C or PLA2G4E or PLA2G2A or PLA2G2E or PLA2G4B
   Evidence: PMID 11275266, 14744027, 7356635
   KEGG R01315 Closed in the default model.

35. MAR00632, EC 2.3.1.23
   2-lysolecithin pool + acyl-CoA pool → CoA + PC-LD pool  (cytosol)
   Genes: LPCAT2 or LPCAT3 or LPCAT1 or LPCAT4
   KEGG R01318; MetaNetX MNXR106921 Closed in the default model.

36. MAR00634, EC 2.3.1.43
   cholesterol + PC-LD pool → 2-lysolecithin pool + cholesterol-ester pool  (cytosol)
   Genes: LCAT
   Evidence: PMID 4335615, 4340992, 9829992
   KEGG R02114; MetaNetX MNXR107314, MNXR124321

37. MAR00633, EC 3.1.1.5
   2-lysolecithin pool + H2O → H+ + sn-glycerol-3-PC + fatty acid pool  (cytosol)
   Genes: LYPLA2 or PNPLA6 or PLA2G15 or LGALS13 or CLC or PLA2G4A or LYPLA1 or PNPLA7 or PNPLA8 or PLB1 or ASPG or CLCF1
   KEGG R02746

38. MAR00635, EC 3.1.4.2
   H2O + sn-glycerol-3-PC → choline + H+ + sn-glycerol-3-phosphate  (cytosol)
   Genes: GPCPD1
   KEGG R01030 Closed in the default model.

39. MAR00483, EC 1.1.5.3
   sn-glycerol-3-phosphate [cytosol] + ubiquinone [mitochondria] → DHAP [cytosol] + ubiquinol [mitochondria]
   Genes: GPD2
   Evidence: PMID 11955283, 2115809, 2923620, 3338458, 340460, 8401296, 8549872, 8579375, 9171333, 9244403, 9559543
   KEGG R00849; MetaNetX MNXR106713

40. MAR00478, EC 1.1.1.94
   DHAP + H+ + NADPH → NADP+ + sn-glycerol-3-phosphate  (cytosol)
   Genes: GPD1
   Evidence: PMID 16460752
   Rhea 11094, 11092; KEGG R00844; MetaNetX MNXR99876

41. MAR00482, EC 1.1.5.3
   FAD + sn-glycerol-3-phosphate → DHAP + FADH2  (cytosol)
   Genes: GPD2
   KEGG R00848; MetaNetX MNXR99875

42. MAR00479, EC 1.1.1.8
   DHAP + H+ + NADH → NAD+ + sn-glycerol-3-phosphate  (cytosol)
   Genes: GPD1L or GPD1
   Evidence: PMID 17045662, 7772607
   KEGG R00842; MetaNetX MNXR99876 Closed in the default model.

43. Phosphatidyl-CMP: Glycerophosphate Phosphatidyltransferase, EC 2.7.8.11
   sn-glycerol-3-phosphate + CDP-diacylglycerol-CL pool → CMP + H+ + PGP-CL pool  (cytosol)
   Genes: PGS1
   Evidence: PMID 10799718
   MetaNetX MNXR102578

44. Phosphatidylglycerol Phosphate Phosphatase (Homo Sapiens), EC 3.1.3.27
   H2O + PGP-CL pool → Pi + PG-CL pool  (cytosol)
   Genes: PTPMT1
   Evidence: PMID 10799718
   MetaNetX MNXR102585

45. Cardiolipin Synthase (Homo Sapiens), EC 2.3.1.21
   PG-CL pool + CDP-diacylglycerol-CL pool → CL pool + CMP + H+  (cytosol)
   Genes: CRLS1
   Evidence: PMID 10799718
   MetaNetX MNXR96795

46. MAR09805, EC 3.1.4.38
   H2O + sn-glycerol-3-PC → glycerol + H+ + phosphocholine  (cytosol)
   Genes: ENPP6
   KEGG R02591; MetaNetX MNXR107601 Closed in the default model.

47. MAR00450, EC 2.7.1.30
   ATP + glycerol → ADP + H+ + sn-glycerol-3-phosphate  (cytosol)
   Genes: GK5 or GK2 or GK or GK3
   Evidence: PMID 15845384, 6316940
   KEGG R00847; MetaNetX MNXR100348 Closed in the default model.

48. Glycerophosphocholine Phosphodiesterase, EC 3.1.4.2
   H2O + sn-glycerol-3-PC → choline + H+ + Glycerol 2-Phosphate  (cytosol)
   Genes: GPCPD1
   Evidence: PMID 182119, 3829393 Closed in the default model.

49. MAR07597
   alkyl-glycerone-3-phosphate + 2 H+ + NADPH + fatty acid pool → 2-acyl-1-alkyl-sn-glycero-3-phosphate + H2O + NADP+  (cytosol)
   MetaNetX MNXR95541 Closed in the default model.

50. MAR00645, EC 3.1.1.5
   1-acyl-PE pool + H2O → H+ + sn-glycerol-3-PE + fatty acid pool  (cytosol)
   Genes: LYPLA2 or PNPLA6 or PLA2G15 or LGALS13 or CLC or PLA2G4A or LYPLA1 or PNPLA7 or PNPLA8 or PLB1 or ASPG or CLCF1
   KEGG R03416 Closed in the default model.

51. MAR00646, EC 3.1.4.2
   H2O + sn-glycerol-3-PE → ethanolamine + H+ + sn-glycerol-3-phosphate  (cytosol)
   Genes: GPCPD1
   KEGG R01470; MetaNetX MNXR100411 Closed in the default model.

52. MAR00615, EC 2.7.8.1
   1,2-diacylglycerol-LD-PS pool + CDP-ethanolamine → CMP + H+ + PE-PS-LD pool  (cytosol)
   Genes: CEPT1 or SELENOI
   Evidence: PMID 17132865
   KEGG R02057; MetaNetX MNXR96611

53. MAR00616, EC 4.1.1.65
   CO2 + PE-PS-LD pool → H+ + PS-LD pool  (cytosol)
   Genes: PISD
   Evidence: PMID 15052332, 6859873, 9211308
   KEGG R02055

54. MAR00660, EC 3.1.4.4
   H2O + PS-LD pool → H+ + phosphatidate-LD-PS pool + serine  (cytosol)
   Genes: PLD1 or PLD3 or PLD2 or PLD4
   Evidence: PMID 11182251
   MetaNetX MNXR103867 Closed in the default model.

55. MAR00599, EC 3.1.3.4
   H2O + phosphatidate-LD-PS pool → 1,2-diacylglycerol-LD-PS pool + Pi  (cytosol)
   Genes: PLPP1 or LPIN2 or PLPPR2 or PLPPR4 or PLPPR3 or LPIN3 or LPIN1 or PLPP2 or PLPP5 or PLPP3 or PLPP4
   Evidence: PMID 8403799, 9370313
   KEGG R02239

56. MAR04627, EC 2.1.1.103
   ethanolamine-phosphate + SAM → H+ + N-methylethanolamine-phosphate + SAH  (cytosol)
   Genes: CYP27A1
   Evidence: PMID 2403362
   KEGG R02037; MetaNetX MNXR105345 Closed in the default model.

57. MAR04838, EC 2.1.1.103
   N-methylethanolamine-phosphate + SAM → 2 H+ + phosphodimethylethanolamine + SAH  (cytosol)
   Genes: CYP27A1
   Evidence: PMID 2403362
   KEGG R06868; MetaNetX MNXR105385 Closed in the default model.

58. MAR04839, EC 2.1.1.103
   phosphodimethylethanolamine + SAM → phosphocholine + SAH  (cytosol)
   Genes: CYP27A1
   Evidence: PMID 2403362
   KEGG R06869; MetaNetX MNXR105386 Closed in the default model.

59. MAR00590, EC 2.3.1.51
   1-acylglycerol-3P pool + acyl-CoA pool → CoA + phosphatidate-LD-PE pool  (cytosol)
   Genes: ABHD5 or AGPAT4 or MBOAT2 or AGPAT5 or AGPAT3 or AGPAT2 or MBOAT1 or LCLAT1 or AGPAT1
   Evidence: PMID 16620771
   KEGG R02241 Closed in the default model.

60. MAR00591, EC 2.3.1.51
   1-acylglycerol-3P pool + acyl-CoA pool → CoA + phosphatidate-LD-PS pool  (cytosol)
   Genes: ABHD5 or AGPAT4 or MBOAT2 or AGPAT5 or AGPAT3 or AGPAT2 or MBOAT1 or LCLAT1 or AGPAT1
   Evidence: PMID 16620771
   KEGG R02241

61. MAR00592, EC 2.3.1.51
   1-acylglycerol-3P pool + acyl-CoA pool → CoA + phosphatidate-LD-PI pool  (cytosol)
   Genes: ABHD5 or AGPAT4 or MBOAT2 or AGPAT5 or AGPAT3 or AGPAT2 or MBOAT1 or LCLAT1 or AGPAT1
   Evidence: PMID 16620771
   KEGG R02241 Closed in the default model.

62. MAR00600, EC 3.1.3.4
   H2O + phosphatidate-LD-PI pool → 1,2-diacylglycerol-LD-PI pool + Pi  (cytosol)
   Genes: PLPP1 or LPIN2 or PLPPR2 or PLPPR4 or PLPPR3 or LPIN3 or LPIN1 or PLPP2 or PLPP5 or PLPP3 or PLPP4
   Evidence: PMID 8403799, 9370313
   KEGG R02239 Closed in the default model.

63. MAR00607, EC 2.7.7.41
   CDP-diacylglycerol-LD-PI pool + PPi ⇌ CTP + H+ + phosphatidate-LD-PI pool  (cytosol)
   Genes: CDS2 or CDS1
   Evidence: PMID 1330695, 9370329
   KEGG R01799

64. Phosphatidate Cytidylyltransferase, EC 2.7.7.41
   CTP + H+ + phosphatidate-LD-PI pool → CDP-diacylglycerol-LD-PI pool + PPi  (cytosol)
   Genes: CDS2 or CDS1
   MetaNetX MNXR96563 Closed in the default model.

65. MAR00610, EC 2.7.8.11
   CDP-diacylglycerol-LD-PI pool + inositol → CMP + H+ + PI pool  (cytosol)
   Genes: CDIPT
   Evidence: PMID 9370331
   KEGG R01802; MetaNetX MNXR96527

66. MAR00593, EC 2.3.1.51
   1-acylglycerol-3P pool + acyl-CoA pool → CoA + phosphatidate-LD-SM pool  (cytosol)
   Genes: ABHD5 or AGPAT4 or MBOAT2 or AGPAT5 or AGPAT3 or AGPAT2 or MBOAT1 or LCLAT1 or AGPAT1
   Evidence: PMID 16620771
   KEGG R02241

67. MAR00601, EC 3.1.3.4
   H2O + phosphatidate-LD-SM pool → 1,2-diacylglycerol-LD-SM pool + Pi  (cytosol)
   Genes: PLPP1 or LPIN2 or PLPPR2 or PLPPR4 or PLPPR3 or LPIN3 or LPIN1 or PLPP2 or PLPP5 or PLPP3 or PLPP4
   Evidence: PMID 8403799, 9370313
   KEGG R02239

68. MAR00594, EC 2.3.1.51
   1-acylglycerol-3P-bile-PC pool + acyl-CoA-bile-PC pool → CoA + phosphatidate-bile-PC pool  (cytosol)
   Genes: ABHD5 or AGPAT4 or MBOAT2 or AGPAT5 or AGPAT3 or AGPAT2 or MBOAT1 or LCLAT1 or AGPAT1
   Evidence: PMID 16620771
   KEGG R02241 Closed in the default model.

69. MAR00602, EC 3.1.3.4
   H2O + phosphatidate-bile-PC pool → 1,2-diacylglycerol-bile-PC pool + Pi  (cytosol)
   Genes: PLPP1 or LPIN2 or PLPPR2 or PLPPR4 or PLPPR3 or LPIN3 or LPIN1 or PLPP2 or PLPP5 or PLPP3 or PLPP4
   Evidence: PMID 15258914, 17463059
   KEGG R02239 Closed in the default model.

70. MAR00613, EC 2.7.8.11
   CDP-diacylglycerol-LD-PI pool + inositol → CMP + H+ + PI pool  (endoplasmic reticulum)
   Genes: CDIPT
   Evidence: PMID 9370331
   KEGG R01802

71. MAR07591, EC 1.1.1.2
   NADP+ + 1-acylglycerol-3P pool ⇌ acylglycerone-phosphate + H+ + NADPH  (cytosol)
   Genes: AKR1A1
   Evidence: PMID 7669785
   KEGG R02756

72. MAR07594, EC 2.5.1.26
   acylglycerone-phosphate + Hydroxy Alkyl Chain → alkyl-glycerone-3-phosphate + H+ + fatty acid pool  (peroxisome)
   Genes: AGPS
   KEGG R04311; MetaNetX MNXR108801, MNXR95614

73. MAR07612, EC 3.1.1.47
   2-acetyl-1-alkyl-sn-glycero-3-phosphocholine + H2O → 1-organyl-2-lyso-sn-glycero-3-phosphocholine + acetate + H+  (extracellular)
   Genes: PLA2G7
   KEGG R04452; MetaNetX MNXR102323, MNXR108896 Closed in the default model.

74. MAR07755, EC 2.7.1.29
   ATP + glycerone → ADP + DHAP + H+  (extracellular)
   Genes: TKFC
   KEGG R01011; MetaNetX MNXR97361

75. MAR08362, EC 2.3.1.6
   acetylcholine + CoA → acetyl-CoA + choline  (nucleus)
   Genes: CHAT
   Rhea 18824, 18821; KEGG R01023; MetaNetX MNXR96685 Closed in the default model.

76. MAR08421, EC 3.1.1.7, 3.1.1.8
   acetylcholine + H2O → acetate + choline + H+  (extracellular)
   Genes: ACHE or BCHE
   Rhea 17562, 17561; KEGG R01026; MetaNetX MNXR95261 Closed in the default model.

77. MAR08519, EC 3.1.1.47
   2-acetyl-1-alkyl-sn-glycero-3-phosphocholine + H2O → 1-alkyl-2-lysoglycerol-3-phosphocholine + acetate + H+  (extracellular)
   Genes: PLA2G7
   KEGG R04452; MetaNetX MNXR102323 Closed in the default model.

78. MAR08522
   1-radyl-2-acyl-sn-glycero-3-phosphocholine + H2O → 1-alkyl-2-lysoglycerol-3-phosphocholine + H+ + fatty acid pool  (cytosol)
   MetaNetX MNXR102877 Closed in the default model.

79. MAR08521
   1-alkyl-2-lysoglycerol-3-phosphocholine + acetyl-CoA → 2-acetyl-1-alkyl-sn-glycero-3-phosphocholine + CoA  (cytosol)
   Genes: LPCAT2 or LPCAT1 or LPCAT4
   KEGG R03437; MetaNetX MNXR102325 Closed in the default model.

80. MAR07611, EC 3.1.1.47
   2-acetyl-1-alkyl-sn-glycero-3-phosphocholine + H2O → 1-organyl-2-lyso-sn-glycero-3-phosphocholine + acetate + H+  (cytosol)
   Genes: PAFAH1B1 or PAFAH1B3 or PAFAH2 or ASPG or PAFAH1B2
   KEGG R04452; MetaNetX MNXR102323, MNXR108896 Closed in the default model.

81. MAR07613, EC 2.3.1.67
   1-organyl-2-lyso-sn-glycero-3-phosphocholine + acetyl-CoA → 2-acetyl-1-alkyl-sn-glycero-3-phosphocholine + CoA  (cytosol)
   Genes: LPCAT2 or LPCAT1
   KEGG R03437; MetaNetX MNXR102325, MNXR108169 Closed in the default model.

82. MAR08518, EC 3.1.1.47
   2-acetyl-1-alkyl-sn-glycero-3-phosphocholine + H2O → 1-alkyl-2-lysoglycerol-3-phosphocholine + acetate + H+  (cytosol)
   Genes: PAFAH1B1 or PAFAH1B3 or PAFAH2 or ASPG or PAFAH1B2
   KEGG R04452; MetaNetX MNXR102323 Closed in the default model.

83. RE3378C, EC 1.14.14.1
   1-alkyl-2-lysoglycerol-3-phosphocholine + H2O → choline + H+ + 1-Alkyl-Sn-Glycerol 3-Phosphate  (cytosol) Closed in the default model.

84. RE3039C
   acetyl-CoA + 1-Alkyl-Sn-Glycerol 3-Phosphate ⇌ CoA + 1-Alkyl-2-Acetyl-Sn-Glycerol 3-Phosphate  (cytosol)

85. Alkylacetylglycerophosphatase, EC 3.1.3.59
   H2O + 1-Alkyl-2-Acetyl-Sn-Glycerol 3-Phosphate ⇌ 1-alkyl-2-acetyl-sn-glycerol + Pi  (cytosol)
   Evidence: PMID 8786821

86. MAR08523, EC 3.1.4.4
   H2O + PC-LD pool → choline + H+ + phosphatidate-LD-PC pool  (Golgi apparatus)
   Genes: PLD1 or PLD3 or PLD2 or PLD4
   KEGG R01310; MetaNetX MNXR102408 Closed in the default model.

87. Phosphatidate Cytidylyltransferase, EC 2.7.7.41
   CTP + H+ + phosphatidate-LD-PI pool → PPi + CDP-diacylglycerol-LD-PI pool  (mitochondria)
   Genes: CDS2 or CDS1
   MetaNetX MNXR96563 Closed in the default model.

88. Diacylglycerol Phosphate Kinase (Homo Sapiens), EC 2.7.1.107
   1,2-diacylglycerol-LD-TAG pool + ATP ⇌ ADP + H+ + phosphatidate-LD-TAG pool  (nucleus)
   Genes: DGKZ or DGKI
   MetaNetX MNXR97113

89. Phosphatidylethanolamine N-Methyltransferase, EC 2.1.1.17
   PE-LD pool + 3 SAM → 3 H+ + PC-LD pool + 3 SAH  (endoplasmic reticulum)
   Genes: PEMT
   Evidence: PMID 9989271
   MetaNetX MNXR102503

90. MAR08525, EC 3.1.4.4
   H2O + PC-LD pool → choline + H+ + phosphatidate-LD-PC pool  (endoplasmic reticulum)
   Genes: PLD1 or PLD3 or PLD2 or PLD4
   KEGG R01310; MetaNetX MNXR102408 Closed in the default model.

91. Phosphatidylserine Decarboxylase, EC 4.1.1.65
   H+ + PS-LD pool → CO2 + PE-LD pool  (mitochondria)
   Genes: PISD
   Evidence: PMID 15052331, 9370338
   MetaNetX MNXR103241

92. Phosphatidylethanolamine N-Methyltransferase, EC 2.1.1.17
   PE-LD pool + 3 SAM → 3 H+ + 3 SAH + PC-LD pool  (mitochondria)
   Genes: PEMT
   Evidence: PMID 9989271
   MetaNetX MNXR102503

93. Choline Phosphatase, EC 3.1.4.4
   H2O + PC-LD pool → choline + H+ + phosphatidate-LD-PC pool  (mitochondria)
   Genes: PLD1
   Evidence: PMID 11481335, 8530346
   MetaNetX MNXR102408 Closed in the default model.

94. Alcohol Dehydrogenase (NADP+), EC 1.1.1.2
   alkyl-glycerone-3-phosphate + H+ + NADPH → NADP+ + 1-Alkyl-Sn-Glycerol 3-Phosphate  (cytosol)
   Genes: AKR1A1
   Evidence: PMID 3615425

Genes: GK5, GK2, GK, GK3, CHPT1, CEPT1, GPD1, GPD1L, GPD2, GPAM, GPAT3, GPAT4, GPAT2, ABHD5, AGPAT4, MBOAT2, AGPAT5, AGPAT3, AGPAT2, MBOAT1, LCLAT1, AGPAT1, CDS2, CDS1, PGS1, CRLS1, PLPP1, LPIN2, PLPPR2, PLPPR4, PLPPR3, LPIN3, LPIN1, PLPP2, PLPP5, PLPP3, PLPP4, CDIPT, SELENOI, PISD, PTDSS2, PTDSS1, PLD1, PLD3, PLD2, PLD4, PLD6, PLA2G10, PLA2G3, PLA2G4C, PLA2G4A, PLA2G2D, PLA2G12A, PLA2G5, PLA2G12B, PLA2G2F, PLA2G4D, PLB1, PLA2G4F, JMJD7-PLA2G4B, PLA2G1B, PLAAT3, PLA2G6, PLA2G2C, PLA2G4E, PLA2G2A, PLA2G2E, PLA2G4B, LPCAT2, LPCAT3, LPCAT1, LPCAT4, LYPLA2, PNPLA6, PLA2G15, LGALS13, CLC, LYPLA1, PNPLA7, PNPLA8, ASPG, CLCF1, LCAT, GPCPD1, CHKB, CHKA, PCYT1B, PCYT1A, CHAT, ACHE, BCHE, ETNK1, ETNK2, PHOSPHO1, PCYT2, PEMT, CYP27A1, AKR1A1, AGPS, PAFAH1B1, PAFAH1B3, PAFAH2, PAFAH1B2, PLA2G7, TKFC, ENPP6, DGKZ, DGKI, PTPMT1

Subsystem: Glycerophospholipid metabolism